De Novo Triacylglycerol Biosynthesis TG(22:1(13Z)/18:2(9Z,12Z)/20:2(11Z,14Z)) (SMP0036843, PW037745)

Organism: Homo sapiens
Category: Metabolic

Summary:
A triglyceride (TG, triacylglycerol, TAG, or triacylglyceride) is an ester derived from glycerol and three fatty acids. Triglycerides are the main constituents of body fat in humans and other animals, as well as vegetable fat. They are also present in the blood to enable the bidirectional transference of adipose fat and blood glucose from the liver, and are a major component of human skin oils. (Wikipedia) De novo biosynthesis of triglycerides is also known as the phosphatidic acid pathway, and it is mainly associated with the liver and adipose tissue. All membrane-localized enzymes are coloured dark green in the image. First, dihydroxyacetone phosphate (or glycerone phosphate) from glycolysis is used by the cytosolic enzyme glycerol-3-phosphate dehydrogenase [NAD(+)] to synthesize sn-glycerol 3-phosphate. Second, the mitochondrial outer membrane enzyme glycerol-3-phosphate acyltransferase esterifies an acyl-group to the sn-1 position of sn-glycerol 3-phosphate to form 1-acyl-sn-glycerol 3-phosphate (lysophosphatidic acid or LPA). The next three steps are localized to the endoplasmic reticulum membrane. The enzyme 1-acyl-sn-glycerol-3-phosphate acyltransferase converts LPA into phosphatidic acid (1,2-diacyl-sn-glycerol 3-phosphate) by esterifying an acyl-group to the sn-2 position of the glycerol backbone. Next, magnesium-dependent phosphatidate phosphatase catalyzes the conversion of phosphatidic acid into diacylglycerol. Last, the enzyme diacylglycerol O-acyltransferase synthesizes triacylglycerol from diacylglycerol and a fatty acyl-CoA.

Steps:
1. NADH + Dihydroxyacetone phosphate + Hydrogen Ion => NAD + Glycerol 3-phosphate; catalysed by Glycerol-3-phosphate dehydrogenase [NAD(+)], cytoplasmic (GPD1)
2. Glycerol 3-phosphate + Erucoyl-CoA => Coenzyme A + LPA(22:1(13Z)/0:0); catalysed by Glycerol-3-phosphate acyltransferase 1, mitochondrial (GPAM)
3. Linoleoyl-CoA + LPA(22:1(13Z)/0:0) => Coenzyme A + PA(22:1(13Z)/18:2(9Z,12Z)); catalysed by 1-acyl-sn-glycerol-3-phosphate acyltransferase alpha (AGPAT1)
4. Water + PA(22:1(13Z)/18:2(9Z,12Z)) => DG(22:1(13Z)/18:2(9Z,12Z)/0:0) + Phosphate; catalysed by Phosphatidate phosphatase LPIN1 (LPIN1)
5. DG(22:1(13Z)/18:2(9Z,12Z)/0:0) + Eicosadienoyl-CoA => Coenzyme A + TG(22:1(13Z)/18:2(9Z,12Z)/20:2(11Z,14Z)); catalysed by Diacylglycerol O-acyltransferase 1 (DGAT1)

Linked pathways:
Glycolysis via Dihydroxyacetone phosphate

Proteins:
Glycerol-3-phosphate acyltransferase 1, mitochondrial (GPAM, Q9HCL2); Glycerol-3-phosphate dehydrogenase [NAD(+)], cytoplasmic (GPD1, P21695); 1-acyl-sn-glycerol-3-phosphate acyltransferase alpha (AGPAT1, Q99943); Diacylglycerol O-acyltransferase 1 (DGAT1, O75907); Phosphatidate phosphatase LPIN1 (LPIN1, Q14693)

Metabolites:
Coenzyme A; DG(22:1(13Z)/18:2(9Z,12Z)/0:0); Dihydroxyacetone phosphate; Eicosadienoyl-CoA; Erucoyl-CoA; Glycerol 3-phosphate; Hydrogen Ion; LPA(22:1(13Z)/0:0); Linoleoyl-CoA; NAD; NADH; PA(22:1(13Z)/18:2(9Z,12Z)); Phosphate; TG(22:1(13Z)/18:2(9Z,12Z)/20:2(11Z,14Z)); Water

References:
PMID 18238778, PMID 21873652, PMID 16214399, PMID 8944226, PMID 24549054, PMID 7772607, PMID 14702039, PMID 17974005